Galactose metabolism in an organism or community that the file does not name
Subsystem of iCTH669 (maranasgroup/iCTH669), a genome-scale metabolic model of an organism or community that the file does not name. It holds 3 reactions and 3 genes.
The model file names no subsystems; reactions are grouped by the subsystem or pathway that their identifiers have in BiGG, VMH, KEGG or MetaCyc, so a group may be only a fragment of its pathway.

- D Tagatose 6 phosphate c + UTP_c → H plus c + D Tagatose 1 6 biphosphate c + UDP_c in the cytosol. Phosphofructokinase (tagatose, UTP) (EC 2.7.1.11), encoded by GenBank_6__phosphofructokinase_Clo1313_0997 or GenBank_phosphofructokinase_Clo1313_1876. KEGG R03238; MetaNetX MNXR59464.
- Glucose 1 phosphate c + UTP_c + H plus c ⇌ PPi_c + UDP glucose c in the cytosol. UTP-glucose-1-phosphate uridylyltransferase (EC 2.7.7.9), encoded by GenBank_UTP__glucose__1__phosphate_uridylyltransferase_Clo1313_2847. Rhea 19889, 19890, 19891, 19892; KEGG R00289; MetaNetX MNXR37123.
- ITP_c + D Tagatose 6 phosphate c → H plus c + IDP_c + D Tagatose 1 6 biphosphate c in the cytosol. Phosphofructokinase (tagatose, ITP) (EC 2.7.1.11), encoded by GenBank_6__phosphofructokinase_Clo1313_0997 or GenBank_phosphofructokinase_Clo1313_1876. KEGG R03239; MetaNetX MNXR59465.

Genes: GenBank_UTP__glucose__1__phosphate_uridylyltransferase_Clo1313_2847, GenBank_6__phosphofructokinase_Clo1313_0997, GenBank_phosphofructokinase_Clo1313_1876